PHLOROGLUCINOL-DEG-PWY in an organism or community that the file does not name
Subsystem of Oscillatoria-nigro-viridis (paromita98/RECONSTRUCTION-OF-GENOME-SCALE-METABOLIC-MODEL), a genome-scale metabolic model of an organism or community that the file does not name. It holds 8 reactions.

1. dihydrophloroglucinol:NADP+ oxidoreductase (rxn03619_c0), EC 1.3.1.57
   NADP + Dihydrophloroglucinol ⇌ H+ + NADPH + Phloroglucinol  (cytosol)

2. rxn07622 (rxn07622_c0), EC 3.7.1.-
   H2O + Dihydrophloroglucinol → H+ + 3-Hydroxy-5-oxohexanoate  (cytosol)

3. 3-hydroxy-5-oxohexanoyl-CoA:acetate CoA-transferase (rxn07623_c0), EC 2.8.3.8
   H+ + Acetyl-CoA + 3-Hydroxy-5-oxohexanoate ⇌ Acetate + 3-Hydroxy-5-oxohexanoyl-CoA  (cytosol)

4. Butanoyl-CoA:acetate CoA-transferase (rxn00875_c0), EC 2.8.3.8
   Acetate + Butyryl-CoA ⇌ Acetyl-CoA + Butyrate  (cytosol)

5. Acetoacetyl-CoA:acetate CoA-transferase (rxn00990_c0), EC 2.8.3.8
   Acetate + Acetoacetyl-CoA ⇌ Acetyl-CoA + Acetoacetate  (cytosol)

6. rxn07624 (rxn07624_c0), EC 2.3.1.-
   CoA + 3-Hydroxy-5-oxohexanoyl-CoA ⇌ H+ + Acetyl-CoA + (S)-3-Hydroxybutyryl-CoA  (cytosol)

7. Acetyl-CoA:hexanoate-CoA transferase (rxn08733_c0), EC 2.8.3.8
   Acetyl-CoA + Hexanoate ⇌ Acetate + Hexanoyl-CoA  (cytosol)

8. Acyl-CoA:acetate CoA-transferase (rxn05833_c0), EC 2.8.3.8
   Acetate + Acyl-CoA → H+ + Acetyl-CoA + Alkanate  (cytosol)